SRR9275024.asm1 (Gibbons-Lab/2021_microbiome_course_data): Transport, Inner Membrane (part 1 of 2)
Organism: an organism or community that the file does not name
201 reactions and 98 genes.
The model file names no subsystems; reactions are grouped by the subsystem or pathway that their identifiers have in BiGG, VMH, KEGG or MetaCyc, so a group may be only a fragment of its pathway.

1. 1,2 diacylglycerol transport via flipping (periplasm to cytoplasm, n-C14:0)
   1,2-Diacyl-sn-glycerol (ditetradecanoyl, n-C14:0) [periplasm] -> 1,2-Diacyl-sn-glycerol (ditetradecanoyl, n-C14:0) [cytosol]
   MetaNetX MNXR94676

2. 1,2 diacylglycerol transport via flipping (periplasm to cytoplasm, n-C14:1)
   1,2-Diacyl-sn-glycerol (ditetradec-7-enoyl, n-C14:1) [periplasm] -> 1,2-Diacyl-sn-glycerol (ditetradec-7-enoyl, n-C14:1) [cytosol]
   MetaNetX MNXR94677

3. 1,2 diacylglycerol transport via flipping (periplasm to cytoplasm, n-C16:0)
   1,2-Diacyl-sn-glycerol (dihexadecanoyl, n-C16:0) [periplasm] -> 1,2-Diacyl-sn-glycerol (dihexadecanoyl, n-C16:0) [cytosol]
   MetaNetX MNXR94678

4. 1,2 diacylglycerol transport via flipping (periplasm to cytoplasm, n-C16:1)
   1,2-Diacyl-sn-glycerol (dihexadec-9-enoyl, n-C16:1) [periplasm] -> 1,2-Diacyl-sn-glycerol (dihexadec-9-enoyl, n-C16:1) [cytosol]
   MetaNetX MNXR94679

5. 1,2 diacylglycerol transport via flipping (periplasm to cytoplasm, n-C18:0)
   1,2-Diacyl-sn-glycerol (dioctadecanoyl, n-C18:0) [periplasm] -> 1,2-Diacyl-sn-glycerol (dioctadecanoyl, n-C18:0) [cytosol]
   MetaNetX MNXR94680

6. 1,2 diacylglycerol transport via flipping (periplasm to cytoplasm, n-C18:1)
   1,2-Diacyl-sn-glycerol (dioctadec-11-enoyl, n-C18:1) [periplasm] -> 1,2-Diacyl-sn-glycerol (dioctadec-11-enoyl, n-C18:1) [cytosol]
   MetaNetX MNXR94681

7. 2 5 diketo D gluconate transport via proton symport  reversible  periplasm
   2,5-diketo-D-gluconate [periplasm] + H+ [periplasm] -> 2,5-diketo-D-gluconate [cytosol] + H+ [cytosol]

8. 2-Acyl-sn-glycero-3-phosphoethanolamine (n-C12:0) transporter via facilitated diffusion (periplasm)
   2-Acyl-sn-glycero-3-phosphoethanolamine (n-C12:0) [periplasm] -> 2-Acyl-sn-glycero-3-phosphoethanolamine (n-C12:0) [cytosol]
   MetaNetX MNXR94750

9. 2-Acyl-sn-glycero-3-phosphoethanolamine (n-C14:0) transporter via facilitated diffusion (periplasm)
   2-Acyl-sn-glycero-3-phosphoethanolamine (n-C14:0) [periplasm] -> 2-Acyl-sn-glycero-3-phosphoethanolamine (n-C14:0) [cytosol]
   MetaNetX MNXR94751

10. 2-Acyl-sn-glycero-3-phosphoethanolamine (n-C14:1) transporter via facilitated diffusion (periplasm)
   2-Acyl-sn-glycero-3-phosphoethanolamine (n-C14:1) [periplasm] -> 2-Acyl-sn-glycero-3-phosphoethanolamine (n-C14:1) [cytosol]
   MetaNetX MNXR94752

11. 2-Acyl-sn-glycero-3-phosphoethanolamine (n-C16:0) transporter via facilitated diffusion (periplasm)
   2-Acyl-sn-glycero-3-phosphoethanolamine (n-C16:0) [periplasm] -> 2-Acyl-sn-glycero-3-phosphoethanolamine (n-C16:0) [cytosol]
   MetaNetX MNXR94753

12. 2-Acyl-sn-glycero-3-phosphoethanolamine (n-C16:1) transporter via facilitated diffusion (periplasm)
   2-Acyl-sn-glycero-3-phosphoethanolamine (n-C16:1) [periplasm] -> 2-Acyl-sn-glycero-3-phosphoethanolamine (n-C16:1) [cytosol]
   MetaNetX MNXR94754

13. 2-Acyl-sn-glycero-3-phosphoethanolamine (n-C18:0) transporter via facilitated diffusion (periplasm)
   2-Acyl-sn-glycero-3-phosphoethanolamine (n-C18:0) [periplasm] -> 2-Acyl-sn-glycero-3-phosphoethanolamine (n-C18:0) [cytosol]
   MetaNetX MNXR94755

14. 2-Acyl-sn-glycero-3-phosphoethanolamine (n-C18:1) transporter via facilitated diffusion (periplasm)
   2-Acyl-sn-glycero-3-phosphoethanolamine (n-C18:1) [periplasm] -> 2-Acyl-sn-glycero-3-phosphoethanolamine (n-C18:1) [cytosol]
   MetaNetX MNXR94756

15. 2-Acyl-sn-glycero-3-phosphoglycerol (n-C12:0) transporter via facilitated diffusion (periplasm)
   2-Acyl-sn-glycero-3-phosphoglycerol (n-C12:0) [periplasm] -> 2-Acyl-sn-glycero-3-phosphoglycerol (n-C12:0) [cytosol]
   MetaNetX MNXR94764

16. 2-Acyl-sn-glycero-3-phosphoglycerol (n-C14:0) transporter via facilitated diffusion (periplasm)
   2-Acyl-sn-glycero-3-phosphoglycerol (n-C14:0) [periplasm] -> 2-Acyl-sn-glycero-3-phosphoglycerol (n-C14:0) [cytosol]
   MetaNetX MNXR94765

17. 2-Acyl-sn-glycero-3-phosphoglycerol (n-C14:1) transporter via facilitated diffusion (periplasm)
   2-Acyl-sn-glycero-3-phosphoglycerol (n-C14:1) [periplasm] -> 2-Acyl-sn-glycero-3-phosphoglycerol (n-C14:1) [cytosol]
   MetaNetX MNXR94766

18. 2-Acyl-sn-glycero-3-phosphoglycerol (n-C16:0) transporter via facilitated diffusion (periplasm)
   2-Acyl-sn-glycero-3-phosphoglycerol (n-C16:0) [periplasm] -> 2-Acyl-sn-glycero-3-phosphoglycerol (n-C16:0) [cytosol]
   MetaNetX MNXR94767

19. 2-Acyl-sn-glycero-3-phosphoglycerol (n-C16:1) transporter via facilitated diffusion (periplasm)
   2-Acyl-sn-glycero-3-phosphoglycerol (n-C16:1) [periplasm] -> 2-Acyl-sn-glycero-3-phosphoglycerol (n-C16:1) [cytosol]
   MetaNetX MNXR94768

20. 2-Acyl-sn-glycero-3-phosphoglycerol (n-C18:0) transporter via facilitated diffusion (periplasm)
   2-Acyl-sn-glycero-3-phosphoglycerol (n-C18:0) [periplasm] -> 2-Acyl-sn-glycero-3-phosphoglycerol (n-C18:0) [cytosol]
   MetaNetX MNXR94769

21. 2-Acyl-sn-glycero-3-phosphoglycerol (n-C18:1) transporter via facilitated diffusion (periplasm)
   2-Acyl-sn-glycero-3-phosphoglycerol (n-C18:1) [periplasm] -> 2-Acyl-sn-glycero-3-phosphoglycerol (n-C18:1) [cytosol]
   MetaNetX MNXR94770

22. 2 ketogluconate transporter
   2-Dehydro-D-gluconate [periplasm] + H+ [periplasm] -> 2-Dehydro-D-gluconate [cytosol] + H+ [cytosol]
   MetaNetX MNXR94790

23. 3OXOADPt LPAREN pp RPAREN
   3-Oxoadipate [periplasm] + H+ [periplasm] -> 3-Oxoadipate [cytosol] + H+ [cytosol]
   Genes: k141_53_117
   MetaNetX MNXR94969

24. 4-aminobutyrate transport in via proton symport (periplasm)
   4-Aminobutanoate [periplasm] + H+ [periplasm] -> 4-Aminobutanoate [cytosol] + H+ [cytosol]
   Genes: k141_41_19
   Rhea 28915, 28916; MetaNetX MNXR94994

25. N-Acetyl-D-glucosamine transport via PEP:Pyr PTS  (periplasm)
   N-Acetyl-D-glucosamine [periplasm] + Phosphoenolpyruvate [cytosol] -> N-Acetyl-D-glucosamine 6-phosphate [cytosol] + Pyruvate [cytosol]
   Genes: k141_31_62 or k141_69_15 or (k141_31_62 and k141_69_15)
   MetaNetX MNXR95253

26. Adenine transport via proton symport (reversible) (periplasm)
   Adenine [periplasm] + H+ [periplasm] -> Adenine [cytosol] + H+ [cytosol]
   Genes: k141_25_199 or k141_61_7
   Rhea 28719, 28720; MetaNetX MNXR95446

27. AEP transport via ABC system periplasm
   2-Aminoethylphosphonate [periplasm] + ATP [cytosol] + H2O [cytosol] -> 2-Aminoethylphosphonate [cytosol] + ADP [cytosol] + H+ [cytosol] + Phosphate [cytosol]
   Genes: k141_25_175 or k141_31_13
   Rhea 32775, 32776; MetaNetX MNXR95498

28. 2-oxoglutarate reversible transport via symport (periplasm)
   2-Oxoglutarate [periplasm] + H+ [periplasm] -> 2-Oxoglutarate [cytosol] + H+ [cytosol]
   Genes: k141_53_117
   Rhea 29011, 29012; MetaNetX MNXR95661

29. D-alanyl-D-alanine (DalaDala) transport via ABC system (periplasm)
   D-Alanyl-D-alanine [periplasm] + ATP [cytosol] + H2O [cytosol] -> ADP [cytosol] + D-Alanyl-D-alanine [cytosol] + H+ [cytosol] + Phosphate [cytosol]
   Genes: (k141_74_12 and k141_74_13) or (k141_17_23 and k141_56_20 and k141_74_14) or (k141_17_23 and k141_74_12 and k141_74_13) or (k141_17_21 and k141_17_23 and k141_56_20 and k141_56_21) or (k141_17_23 and k141_56_20 and k141_56_21 and k141_74_13) or (k141_17_23 and k141_56_20 and k141_74_10 and k141_74_14)
   MetaNetX MNXR95677

30. L-alanine transport via ABC system (periplasm)
   L-Alanine [periplasm] + ATP [cytosol] + H2O [cytosol] -> ADP [cytosol] + L-Alanine [cytosol] + H+ [cytosol] + Phosphate [cytosol]
   Genes: k141_14_77 and k141_14_78 and k141_14_79 and k141_14_80
   MetaNetX MNXR95703

31. L-alanine transport in via proton symport (periplasm)
   L-Alanine [periplasm] + H+ [periplasm] -> L-Alanine [cytosol] + H+ [cytosol]
   Genes: k141_2_39
   Rhea 29443, 29444; MetaNetX MNXR95704

32. Arbutin transport via PEP:Pyr PTS (periplasm)
   Arbutin [periplasm] + Phosphoenolpyruvate [cytosol] -> Arbutin 6-phosphate [cytosol] + Pyruvate [cytosol]
   Genes: k141_31_62 or (k141_31_62 and k141_69_15)
   Rhea 34943, 34944; MetaNetX MNXR95932

33. L-arabinose transport via ABC system (periplasm), EC 3.6.3.17
   L-Arabinose [periplasm] + ATP [cytosol] + H2O [cytosol] -> ADP [cytosol] + L-Arabinose [cytosol] + H+ [cytosol] + Phosphate [cytosol]
   Genes: k141_14_44 or k141_14_47 or k141_53_96
   MetaNetX MNXR95935

34. L-arabinose transport via proton symport (periplasm)
   L-Arabinose [periplasm] + H+ [periplasm] -> L-Arabinose [cytosol] + H+ [cytosol]
   Genes: k141_69_16
   MetaNetX MNXR95936

35. L-arginine transport via ABC system (periplasm), EC 3.6.3.21
   L-Arginine [periplasm] + ATP [cytosol] + H2O [cytosol] -> ADP [cytosol] + L-Arginine [cytosol] + H+ [cytosol] + Phosphate [cytosol]
   Genes: k141_74_53 or (k141_3_8 and k141_53_56) or (k141_3_8 and k141_74_53) or (k141_3_8 and k141_3_9 and k141_74_53) or (k141_3_9 and k141_53_56 and k141_58_12) or (k141_53_107 and k141_53_56 and k141_58_12) or (k141_53_108 and k141_53_110 and k141_53_55)
   Rhea 29879, 29880; MetaNetX MNXR95952

36. L lysine transport in via proton symport  periplasm
   L-Arginine [periplasm] + H+ [periplasm] -> L-Arginine [cytosol] + H+ [cytosol]
   Genes: k141_6_24

37. L-asparagine reversible transport via proton symport (periplasm)
   L-Asparagine [periplasm] + H+ [periplasm] -> L-Asparagine [cytosol] + H+ [cytosol]
   Genes: k141_6_24
   MetaNetX MNXR96066

38. Arsenite transporter via sodium antiport (periplasm)
   Arsenite [cytosol] + Sodium [periplasm] -> Arsenite [periplasm] + Sodium [cytosol]
   Genes: k141_71_2
   MetaNetX MNXR96071

39. L-aspartate transport via ABC system (periplasm), EC 3.6.3.21
   L-Aspartate [periplasm] + ATP [cytosol] + H2O [cytosol] -> ADP [cytosol] + L-Aspartate [cytosol] + H+ [cytosol] + Phosphate [cytosol]
   Genes: (k141_53_108 and k141_53_110) or (k141_53_110 and k141_74_53) or (k141_53_108 and k141_53_110 and k141_53_55) or (k141_53_108 and k141_53_110 and k141_74_53)
   Rhea 29039, 29040; MetaNetX MNXR96103

40. Beta-alanine transport in via proton symport (periplasm)
   Beta-Alanine [periplasm] + H+ [periplasm] -> Beta-Alanine [cytosol] + H+ [cytosol]
   Genes: k141_2_39 or k141_41_19
   Rhea 29459, 29460; MetaNetX MNXR96212

41. Bicarbonate transport via ABC system (periplasm)
   ATP [cytosol] + H2O [cytosol] + Bicarbonate [periplasm] -> ADP [cytosol] + H+ [cytosol] + Bicarbonate [cytosol] + Phosphate [cytosol]
   Genes: k141_25_194
   MetaNetX MNXR96227

42. Benzyl alcohol transport in via proton symport (periplasm)
   Benzyl alcohol [periplasm] + H+ [periplasm] -> Benzyl alcohol [cytosol] + H+ [cytosol]
   MetaNetX MNXR96360

43. Calcium transport via ABC system (periplasm), EC 3.6.3.8
   ATP [cytosol] + Calcium [periplasm] + H2O [cytosol] -> ADP [cytosol] + Calcium [cytosol] + H+ [cytosol] + Phosphate [cytosol]
   Genes: k141_56_27 or k141_65_40
   Rhea 18105, 18106; MetaNetX MNXR96434

44. Lysine/Cadaverine antiporter (periplasm)
   1,5-Diaminopentane [cytosol] + H+ [periplasm] + L-Lysine [periplasm] -> 1,5-Diaminopentane [periplasm] + H+ [cytosol] + L-Lysine [cytosol]
   MetaNetX MNXR96445

45. Cellobiose transport via PEPPyr PTS
   Cellobiose [extracellular space] + Phosphoenolpyruvate [cytosol] -> 6-Phospho-beta-D-glucosyl-(1,4)-D-glucose [cytosol] + Pyruvate [cytosol]
   Genes: k141_31_62 or (k141_31_62 and k141_69_15)
   MetaNetX MNXR96586

46. L-Cysteinylglycine (Cys-Gly) transport via ABC system (periplasm)
   ATP [cytosol] + Cys Gly [periplasm] + H2O [cytosol] -> ADP [cytosol] + Cys Gly [cytosol] + H+ [cytosol] + Phosphate [cytosol]
   Genes: (k141_17_23 and k141_56_20 and k141_74_14) or (k141_17_21 and k141_17_23 and k141_56_20 and k141_56_21) or (k141_17_23 and k141_56_20 and k141_56_21 and k141_74_13) or (k141_17_23 and k141_56_20 and k141_74_10 and k141_74_14)
   MetaNetX MNXR96656

47. Chitobiose transport via PEP:Pyr PTS (periplasm)
   N,N'-diacetylchitobiose [periplasm] + Phosphoenolpyruvate [cytosol] -> Diacetylchitobiose-6-phosphate [cytosol] + Pyruvate [cytosol]
   Genes: k141_31_62
   MetaNetX MNXR138170

48. Citrate proton symport periplasm
   Citrate [periplasm] + H+ [periplasm] -> Citrate [cytosol] + H+ [cytosol]
   Genes: k141_49_21 or k141_53_117
   Rhea 32123, 32124; MetaNetX MNXR96746

49. Chloramphenicol transport via diffusion  periplasm to cytosol
   Chloramphenicol [periplasm] -> Chloramphenicol [cytosol]

50. CO2 transporter via diffusion (periplasm)
   CO2 [periplasm] <-> CO2 [cytosol]
   Genes: none (spontaneous)
   MetaNetX MNXR96810

51. Creatine transport via proton symport  reversible  periplasm
   Creatine cytosol [periplasm] + H+ [periplasm] -> Creatine cytosol [cytosol] + H+ [cytosol]
   Genes: k141_53_117

52. L-carnitine transport via ABC system (periplasm)
   ATP [cytosol] + L-Carnitine [periplasm] + H2O [cytosol] -> ADP [cytosol] + L-Carnitine [cytosol] + H+ [cytosol] + Phosphate [cytosol]
   Genes: k141_12_8
   Rhea 38719, 38720; MetaNetX MNXR96905

53. L-carnitine outward transport (H+ antiport)
   L-Carnitine [periplasm] + H+ [periplasm] -> L-Carnitine [cytosol] + H+ [cytosol]
   Genes: k141_53_117
   MetaNetX MNXR96907

54. Cretinine transport via proton symport  reversible  periplasm
   Creatinine [periplasm] + H+ [periplasm] -> Creatinine [cytosol] + H+ [cytosol]

55. Crotonobetaine transport via ABC system (periplasm)
   ATP [cytosol] + Crotonobetaine [periplasm] + H2O [cytosol] -> ADP [cytosol] + Crotonobetaine [cytosol] + H+ [cytosol] + Phosphate [cytosol]
   Genes: k141_12_8
   MetaNetX MNXR96938

56. Cronobetaine outward transport (H+ antiport)
   Crotonobetaine [periplasm] + H+ [periplasm] <-> Crotonobetaine [cytosol] + H+ [cytosol]
   Genes: k141_53_117
   MetaNetX MNXR96939

57. Copper transport via ABC system (periplasm), EC 3.6.3.4
   ATP [cytosol] + Copper [periplasm] + H2O [cytosol] -> ADP [cytosol] + Copper [cytosol] + H+ [cytosol] + Phosphate [cytosol]
   Genes: k141_31_60 or (k141_13_50 and k141_13_51)
   Rhea 10376, 10377; MetaNetX MNXR96952

58. Co transport via diffusion (periplasm to cytosol)
   Carbon monoxide [periplasm] <-> Carbon monoxide [cytosol]
   Genes: none (spontaneous)
   MetaNetX MNXR96863

59. D-alanine transport via ABC peptide transporter
   D-Alanine [periplasm] + ATP [cytosol] + H2O [cytosol] -> ADP [cytosol] + D-Alanine [cytosol] + H+ [cytosol] + Phosphate [cytosol]
   Genes: k141_14_77 and k141_14_78 and k141_14_79 and k141_14_80

60. D-alanine transport in via proton symport (periplasm)
   D-Alanine [periplasm] + H+ [periplasm] -> D-Alanine [cytosol] + H+ [cytosol]
   Genes: k141_2_39
   Rhea 28903, 28904; MetaNetX MNXR97135

61. D-serine transport in via proton symport (periplasm)
   H+ [periplasm] + D-Serine [periplasm] -> H+ [cytosol] + D-Serine [cytosol]
   Genes: k141_2_39
   MetaNetX MNXR97798

62. 1-deoxy-d-xyluose transport
   1-deoxy-D-xylulose [periplasm] + H+ [periplasm] -> 1-deoxy-D-xylulose [cytosol] + H+ [cytosol]
   MetaNetX MNXR97834

63. Ethanolamine transport in via proton symport
   Ethanolamine [periplasm] + H+ [periplasm] -> Ethanolamine [cytosol] + H+ [cytosol]
   Genes: k141_74_21
   MetaNetX MNXR97975

64. Formaldehyde transport via diffusion (periplasm)
   Formaldehyde [periplasm] <-> Formaldehyde [cytosol]
   Genes: none (spontaneous)
   MetaNetX MNXR99238

65. Enterochelin transport2 via ABC system periplasm
   ATP [cytosol] + Enterochelin [cytosol] + H2O [cytosol] -> ADP [cytosol] + Enterochelin [periplasm] + H+ [cytosol] + Phosphate [cytosol]
   Genes: k141_2_19
   MetaNetX MNXR99542

66. Fructose transport via PEP:Pyr PTS (f6p generating) (periplasm)
   D-Fructose [periplasm] + Phosphoenolpyruvate [cytosol] -> D-Fructose 6-phosphate [cytosol] + Pyruvate [cytosol]
   Genes: k141_31_62
   MetaNetX MNXR99662

67. D-fructose transport via PEP:Pyr PTS (periplasm)
   D-Fructose [periplasm] + Phosphoenolpyruvate [cytosol] -> D-Fructose 1-phosphate [cytosol] + Pyruvate [cytosol]
   Genes: k141_31_62
   MetaNetX MNXR99661

68. Sn-glycerol-3-phosphocholine transport via ABC system (periplasm)
   ATP [cytosol] + Sn-Glycero-3-phosphocholine [periplasm] + H2O [cytosol] -> ADP [cytosol] + Sn-Glycero-3-phosphocholine [cytosol] + H+ [cytosol] + Phosphate [cytosol]
   Genes: (k141_65_2 and k141_65_30 and k141_69_9) or (k141_65_30 and k141_65_50 and k141_74_1)
   MetaNetX MNXR99873

69. Sn-glycerol-3-phosphoethanolamine transport via ABC system (periplasm)
   ATP [cytosol] + Sn-Glycero-3-phosphoethanolamine [periplasm] + H2O [cytosol] -> ADP [cytosol] + Sn-Glycero-3-phosphoethanolamine [cytosol] + H+ [cytosol] + Phosphate [cytosol]
   Genes: (k141_65_2 and k141_65_30 and k141_69_9) or (k141_65_30 and k141_65_50 and k141_74_1)
   MetaNetX MNXR99883

70. Sn-glycerol-3-phosphoglycerol transport via ABC system (periplasm)
   ATP [cytosol] + Glycerophosphoglycerol [periplasm] + H2O [cytosol] -> ADP [cytosol] + Glycerophosphoglycerol [cytosol] + H+ [cytosol] + Phosphate [cytosol]
   Genes: (k141_65_2 and k141_65_30 and k141_69_9) or (k141_65_30 and k141_65_50 and k141_74_1)
   MetaNetX MNXR99885

71. Sn-glycerol-3-phosphoethanolamine transport via ABC system (periplasm)
   ATP [cytosol] + Sn-Glycero-3-phospho-1-inositol [periplasm] + H2O [cytosol] -> ADP [cytosol] + Sn-Glycero-3-phospho-1-inositol [cytosol] + H+ [cytosol] + Phosphate [cytosol]
   Genes: (k141_65_2 and k141_65_30 and k141_69_9) or (k141_65_30 and k141_65_50 and k141_74_1)
   MetaNetX MNXR99887

72. Sn-glycerol-3-phosphoserine transport via ABC system (periplasm)
   ATP [cytosol] + Glycerophosphoserine [periplasm] + H2O [cytosol] -> ADP [cytosol] + Glycerophosphoserine [cytosol] + H+ [cytosol] + Phosphate [cytosol]
   Genes: (k141_65_2 and k141_65_30 and k141_69_9) or (k141_65_30 and k141_65_50 and k141_74_1)
   MetaNetX MNXR99892

73. D-galactose transport via ABC system (periplasm), EC 3.6.3.17
   ATP [cytosol] + D-Galactose [periplasm] + H2O [cytosol] -> ADP [cytosol] + D-Galactose [cytosol] + H+ [cytosol] + Phosphate [cytosol]
   Genes: k141_53_95 or (k141_14_47 and k141_14_48) or (k141_14_47 and k141_53_95) or (k141_53_94 and k141_53_95 and k141_53_97) or (k141_53_94 and k141_53_95 and k141_53_96 and k141_53_97)
   MetaNetX MNXR100023

74. D-galactose transport in via proton symport (periplasm)
   D-Galactose [periplasm] + H+ [periplasm] -> D-Galactose [cytosol] + H+ [cytosol]
   Genes: k141_69_16
   Rhea 29019, 29020; MetaNetX MNXR100026

75. D-glucose transport via ABC system (periplasm), EC 3.6.3.17
   ATP [cytosol] + D-Glucose [periplasm] + H2O [cytosol] -> ADP [cytosol] + D-Glucose [cytosol] + H+ [cytosol] + Phosphate [cytosol]
   Genes: k141_53_95 or (k141_14_47 and k141_14_48) or (k141_14_47 and k141_53_95) or (k141_49_116 and k141_65_30)
   MetaNetX MNXR100236

76. D-glucose transport via PEP:Pyr PTS (periplasm)
   D-Glucose [periplasm] + Phosphoenolpyruvate [cytosol] -> D-Glucose 6-phosphate [cytosol] + Pyruvate [cytosol]
   Genes: k141_31_62
   MetaNetX MNXR100237

77. D-glucose transport in via proton symport (periplasm)
   D-Glucose [periplasm] + H+ [periplasm] -> D-Glucose [cytosol] + H+ [cytosol]
   Genes: k141_69_16
   MetaNetX MNXR100238

78. L-glutamine transport via ABC system (periplasm), EC 3.6.3.21
   ATP [cytosol] + L-Glutamine [periplasm] + H2O [cytosol] -> ADP [cytosol] + L-Glutamine [cytosol] + H+ [cytosol] + Phosphate [cytosol]
   Genes: (k141_3_8 and k141_53_56) or (k141_53_110 and k141_74_54) or (k141_53_110 and k141_53_55 and k141_74_54)
   Rhea 29895, 29896; MetaNetX MNXR100258

79. Glutarate reversible transport via symport  periplasm
   Glutarate [periplasm] + H+ [periplasm] -> Glutarate [cytosol] + H+ [cytosol]
   Genes: k141_53_117

80. L-glutamate transport via ABC system (periplasm), EC 3.6.3.21
   ATP [cytosol] + L-Glutamate [periplasm] + H2O [cytosol] -> ADP [cytosol] + L-Glutamate [cytosol] + H+ [cytosol] + Phosphate [cytosol]
   Genes: (k141_53_108 and k141_53_110) or (k141_53_110 and k141_74_53) or (k141_53_108 and k141_53_110 and k141_53_55) or (k141_53_108 and k141_53_110 and k141_74_53)
   Rhea 29035, 29036; MetaNetX MNXR100299

81. Glyceraldehyde facilitated diffusion (periplasm)
   D-Glyceraldehyde [periplasm] <-> D-Glyceraldehyde [cytosol]
   Genes: k141_31_61
   MetaNetX MNXR100311

82. Sn-Glycerol 3-phosphate transport via ABC system (periplasm), EC 3.6.3.20
   ATP [cytosol] + Glycerol 3-phosphate [periplasm] + H2O [cytosol] -> ADP [cytosol] + Glycerol 3-phosphate [cytosol] + H+ [cytosol] + Phosphate [cytosol]
   Genes: (k141_65_2 and k141_65_30 and k141_69_9) or (k141_65_30 and k141_65_50 and k141_74_1)
   Rhea 21668, 21669; MetaNetX MNXR100320

83. Glycerol transport via channel (periplasm)
   Glycerol [cytosol] <-> Glycerol [periplasm]
   Genes: k141_31_61 (can also be spontaneous)
   Rhea 29675, 29676; MetaNetX MNXR100343

84. Guanine transport in via proton symport (periplasm)
   Guanine [periplasm] + H+ [periplasm] -> Guanine [cytosol] + H+ [cytosol]
   Genes: k141_25_199 or k141_61_7
   MetaNetX MNXR100466

85. Guanine transport via diffusion (periplasm)
   Guanine [periplasm] <-> Guanine [cytosol]
   Genes: k141_49_38 or k141_61_7
   MetaNetX MNXR100465

86. H2O transport via diffusion (periplasm)
   H2O [periplasm] <-> H2O [cytosol]
   Genes: k141_31_61 or k141_8_73 (can also be spontaneous)
   Rhea 29667, 29668; MetaNetX MNXR98641

87. Mercury  Hg2  transport via diffusion  periplasm to cytoplasm
   Mercury charged 2 [periplasm] -> Mercury charged 2 [cytosol]

88. L-histidine transport via ABC system (periplasm), EC 3.6.3.21
   ATP [cytosol] + H2O [cytosol] + L-Histidine [periplasm] -> ADP [cytosol] + H+ [cytosol] + L-Histidine [cytosol] + Phosphate [cytosol]
   Genes: k141_74_53 or (k141_3_8 and k141_74_53) or (k141_3_8 and k141_53_109 and k141_74_53) or (k141_53_108 and k141_53_110 and k141_53_55) or (k141_14_77 and k141_14_78 and k141_14_79 and k141_14_80)
   Rhea 29891, 29892; MetaNetX MNXR100644

89. L-histidine reversible transport via proton symport (periplasm)
   H+ [periplasm] + L-Histidine [periplasm] -> H+ [cytosol] + L-Histidine [cytosol]
   Genes: k141_2_43
   Rhea 37047, 37048; MetaNetX MNXR100645

90. L-homoserineserine efflux via proton symport
   H+ [periplasm] + L-Homoserine [cytosol] -> H+ [cytosol] + L-Homoserine [periplasm]
   Genes: k141_61_28
   Rhea 29003, 29004; MetaNetX MNXR100676

91. Hypoxanthine transport in via proton symport (periplasm)
   H+ [periplasm] + Hypoxanthine [periplasm] -> H+ [cytosol] + Hypoxanthine [cytosol]
   Genes: k141_61_7
   MetaNetX MNXR100748

92. Hypoxanthine transport (periplasm)
   Hypoxanthine [periplasm] <-> Hypoxanthine [cytosol]
   Genes: k141_61_7
   MetaNetX MNXR100749

93. Isocitrate transport in via proton symport
   H+ [periplasm] + Isocitrate [periplasm] -> H+ [cytosol] + Isocitrate [cytosol]
   Genes: k141_49_21
   MetaNetX MNXR100787

94. Lactose transport via proton symport (periplasm)
   H+ [periplasm] + Lactose [periplasm] -> H+ [cytosol] + Lactose [cytosol]
   Genes: k141_53_26
   Rhea 28867, 28868; MetaNetX MNXR101025

95. L-lysine transport via ABC system (periplasm), EC 3.6.3.21
   ATP [cytosol] + H2O [cytosol] + L-Lysine [periplasm] -> ADP [cytosol] + H+ [cytosol] + L-Lysine [cytosol] + Phosphate [cytosol]
   Genes: k141_74_53 or (k141_3_8 and k141_53_56) or (k141_3_8 and k141_74_53) or (k141_53_110 and k141_53_56) or (k141_3_8 and k141_3_9 and k141_74_53) or (k141_3_8 and k141_53_107 and k141_53_53 and k141_53_56)
   Rhea 29887, 29888; MetaNetX MNXR101265

96. L-lysine transport in via proton symport (periplasm)
   H+ [periplasm] + L-Lysine [periplasm] -> H+ [cytosol] + L-Lysine [cytosol]
   Genes: k141_6_24
   Rhea 28911, 28912; MetaNetX MNXR101266

97. Maltohexaose transport via ABC system (periplasm)
   ATP [cytosol] + H2O [cytosol] + Maltohexaose [periplasm] -> ADP [cytosol] + H+ [cytosol] + Maltohexaose [cytosol] + Phosphate [cytosol]
   Genes: (k141_12_8 and k141_65_30) or (k141_14_62 and k141_65_30)
   MetaNetX MNXR101353

98. Maltose transport via ABC system (periplasm), EC 3.6.3.19
   ATP [cytosol] + H2O [cytosol] + Maltose [periplasm] -> ADP [cytosol] + H+ [cytosol] + Maltose [cytosol] + Phosphate [cytosol]
   Genes: (k141_12_8 and k141_65_30) or (k141_14_62 and k141_65_30)
   Rhea 22132, 22133; MetaNetX MNXR101362

99. Maltose transport via PEP:Pyr PTS (periplasm)
   Maltose [periplasm] + Phosphoenolpyruvate [cytosol] -> Maltose 6'-phosphate [cytosol] + Pyruvate [cytosol]
   Genes: k141_31_62
   MetaNetX MNXR101363

100. D-mannose transport via PEP:Pyr PTS (periplasm)
   D-Mannose [periplasm] + Phosphoenolpyruvate [cytosol] -> D-Mannose 6-phosphate [cytosol] + Pyruvate [cytosol]
   Genes: k141_31_62
   MetaNetX MNXR101401

101. Melibiose transport in via symport (periplasm)
   H+ [periplasm] + Melibiose [periplasm] -> H+ [cytosol] + Melibiose [cytosol]
   Genes: k141_53_26 or k141_72_21
   MetaNetX MNXR138587

102. Methanol reversible transport via diffusion (periplasm)
   Methanol [periplasm] <-> Methanol [cytosol]
   Genes: none (spontaneous)
   Rhea 34871, 34872; MetaNetX MNXR101464

103. D-methionine transport via ABC system (periplasm)
   ATP [cytosol] + H2O [cytosol] + D-Methionine [periplasm] -> ADP [cytosol] + H+ [cytosol] + D-Methionine [cytosol] + Phosphate [cytosol]
   Genes: (k141_71_7 and k141_71_8) or (k141_71_8 and k141_71_9)
   Rhea 29767, 29768; MetaNetX MNXR101472

104. S-methylmethionine permease (periplasm)
   H+ [periplasm] + S-Methyl-L-methionine [periplasm] -> H+ [cytosol] + S-Methyl-L-methionine [cytosol]
   Genes: k141_6_24
   MetaNetX MNXR101658